Proline Synthesis in Streptococcus pyogenes M1 GAS
Subsystem of Streptococcus pyogenes M1 GAS SEED model (ModelSEED/ProjectNotebooks), a genome-scale metabolic model of Streptococcus pyogenes M1 GAS. It holds 4 reactions and 3 genes.

1. ATP:L-glutamate 5-phosphotransferase, EC 2.7.2.11
   ATP + L-Glutamate + H+ ⇌ ADP + L-Glutamyl 5-phosphate  (cytosol)
   Genes: peg.1286

2. L-Glutamate-5-semialdehyde:NADP+ 5-oxidoreductase (phosphorylationg), EC 1.2.1.41
   NADPH + L-Glutamyl 5-phosphate → NADP + Phosphate + L-Glutamate5-semialdehyde  (cytosol)
   Genes: peg.1285

3. L-Proline:NAD+ 5-oxidoreductase, EC 1.5.1.2
   NAD + L-Proline ⇌ NADH + H+ + 1-Pyrroline-5-carboxylate  (cytosol)
   Genes: peg.85

4. L-Proline:NADP+ 5-oxidoreductase, EC 1.5.1.2
   NADP + L-Proline ⇌ NADPH + H+ + 1-Pyrroline-5-carboxylate  (cytosol)
   Genes: peg.85

Genes: peg.1286, peg.85, peg.1285